Vitamin B12 metabolism in Escherichia coli M718
Subsystem of AGORA2 Escherichia coli M718, a genome-scale metabolic model of Escherichia coli M718, version 2.01. It holds 21 reactions and 16 genes.

- adenosyl-cobyric acid + 1-Aminopropan-2-ol <=> Adenosyl cobinamide + H2O in the cytosol. adenosylcobinamide amidohydrolase (EC 3.5.1.90), encoded by WP_001307158.1. MetaNetX MNXR81558.
- Adenosyl cobinamide + ATP => Adenosyl cobinamide phosphate + ADP + H+ in the cytosol. Adenosyl cobinamide kinase (EC 2.7.1.156), encoded by ECJG_RS15210 or (WP_000951855.1 or ECJG_RS23350). MetaNetX MNXR81559.
- Adenosyl cobinamide phosphate + GTP + H+ => Adenosine-GDP-cobinamide + Diphosphate in the cytosol. Adenosyl cobinamide phosphate guanyltransferase (EC 2.7.1.156), encoded by 656419.3.2109_35.peg. MetaNetX MNXR356.
- Adenosine-GDP-cobinamide + N1-(alpha-D-ribosyl)-5,6-dimethylbenzimidazole => Adenosylcobalamin + GMP + H+ in the cytosol. Adenosylcobalamin 5-phosphate synthase (EC 3.1.3.73), encoded by 656419.3.2108_37.peg. MetaNetX MNXR81563.
- ATP + Cob(I)alamin + H+ <=> Adenosylcobalamin + triphosphate(5-) in the cytosol. cob(I)alamin adenosyltransferase (EC 2.5.1.17), no gene assigned. MetaNetX MNXR81874.
- ATP + Cobinamide + H+ <=> Adenosyl cobinamide + triphosphate(5-) in the cytosol. Cobinamide adenyltransferase (EC 2.5.1.17), encoded by ECJG_RS19910 or ECJG_RS17180. MetaNetX MNXR81868.
- Adenosyl cobinamide + GTP => Adenosyl cobinamide phosphate + GDP + H+ in the cytosol. Adenosyl cobinamide kinase (GTP) (EC 2.7.1.156), encoded by ECJG_RS15210 or (ECJG_RS23350 or WP_000951855.1). MetaNetX MNXR85460.
- adenosyl-cobyric acid + 1-Aminopropan-2-ol + ATP => Adenosyl cobinamide + ADP + H+ + phosphate in the cytosol. adenosylcobinamide-phosphate synthase (EC 6.3.1.10), encoded by 656419.3.1451.peg. MetaNetX MNXR81553.
- adenosyl-cobyric acid + D-1-Aminopropan-2-ol O-phosphate + ATP => Adenosyl cobinamide phosphate + ADP + H+ + phosphate in the cytosol. adenosylcobinamide-phosphate synthase (EC 6.3.1.10), encoded by 656419.3.1451.peg. MetaNetX MNXR469.
- S-Adenosyl-L-methionine + cobalt-precorrin 4 => S-Adenosyl-L-homocysteine + cobalt-precorrin 5 + H+ in the cytosol. precorrin-4 C11-methyltransferase (EC 2.1.1.133), no gene assigned. MetaNetX MNXR68568.
- S-Adenosyl-L-methionine + Precorrin 1 <=> S-Adenosyl-L-homocysteine + dihydrosirohydrochlorin in the cytosol. S adenosyl L methionine precorrin 1 C methyltransferase, encoded by ECJG_RS05565. MetaNetX MNXR6043.
- S-Adenosyl-L-methionine + Uroporphyrinogen III <=> S-Adenosyl-L-homocysteine + H+ + Precorrin 1 in the cytosol. S adenosyl L methionine uroporphyrinogen III C methyltransferase, encoded by ECJG_RS05565. MetaNetX MNXR5475.
- dihydrosirohydrochlorin + NAD+ => H+ + NADH + sirohydrochlorin in the cytosol. sirohydrochlorin dehydrogenase (NAD) (EC 1.3.1.76, 2.1.1.107), encoded by 656419.3.4335_1_2.peg or 656419.3.4335_1_2.peg. MetaNetX MNXR69898.
- Fe2+ + sirohydrochlorin => 3 H+ + Siroheme in the cytosol. sirohydrochlorin ferrochelatase (EC 2.1.1.107, 1.3.1.76, 4.99.1.4), encoded by ECJG_RS05565. MetaNetX MNXR69900.
- S-Adenosyl-L-methionine + cobalt-precorrin 5 + H2O => Acetaldehyde + S-Adenosyl-L-homocysteine + cobalt-precorrin 6 + H+ in the cytosol. precorrin-5 C1-methyltransferase (EC 2.1.1.-), no gene assigned. MetaNetX MNXR68569.
- 2 S-Adenosyl-L-methionine + Coproporphyrinogen III => 2 CO2 + 2 5-Deoxyadenosine + 2 L-methionine + Protoporphyrinogen IX in the cytosol. Oxygen Independent coproporphyrinogen-III oxidase (EC 1.3.99.22), encoded by ECJG_RS02815. MetaNetX MNXR1273.
- 3 Fumarate + Protoporphyrinogen IX => Protoporphyrin + 3 Succinate in the cytosol. protoporphyrinogen oxidase (anaerobic) (EC 1.3.3.4), encoded by ECJG_RS02875. MetaNetX MNXR69778.
- 2 Cob(II)yrinate a,c diamide + NADH => 2 Cob(I)yrinate a,c diamide + H+ + NAD+ in the cytosol. cob(II)yrinic acid a,c-diamide reductase (EC 1.16.8.1), no gene assigned. MetaNetX MNXR71302.
- ATP + Cob(I)yrinate a,c diamide + H+ => Adenosyl cobyrinate diamide + triphosphate(5-) in the cytosol. cob(I)yrinic acid a,c-diamide adenosyltransferase (EC 2.5.1.17), encoded by 656419.3.1007_29.peg or 656419.3.1611_29.peg. MetaNetX MNXR82082.
- ATP + L-threonine => ADP + H+ + L-Threonine O-3-phosphate in the cytosol. L threonine kinase (EC 2.7.1.177), no gene assigned. MetaNetX MNXR27465.
- N1-(5-Phospho-alpha-D-ribosyl)-5,6-dimethylbenzimidazole + H2O => phosphate + N1-(alpha-D-ribosyl)-5,6-dimethylbenzimidazole in the cytosol. alpha-ribazole 5-phosphate phosphatase (EC 3.1.3.-), encoded by ECJG_RS20280. MetaNetX MNXR4671.

Genes: 656419.3.2109_35.peg, WP_001307158.1, 656419.3.1451.peg, ECJG_RS15210, WP_000951855.1, ECJG_RS23350, 656419.3.2108_37.peg, ECJG_RS19910, ECJG_RS17180, ECJG_RS02815, 656419.3.1007_29.peg, 656419.3.1611_29.peg, ECJG_RS05565, ECJG_RS02875, ECJG_RS20280, 656419.3.4335_1_2.peg